Vitamin B2 metabolism in Helicobacter pylori Hp H 10
Subsystem of AGORA2 Helicobacter pylori Hp H 10, a genome-scale metabolic model of Helicobacter pylori Hp H 10, version 2.01. It holds 11 reactions and 10 genes.
Reactions are grouped by the subsystem they have in other AGORA2 strains.

- D-ribulose 5-phosphate(2-) → 3,4-dihydroxy-2-butanone 4-phosphate + Formate + proton in the cytoplasm. 3,4-Dihydroxy-2-butanone-4-phosphate synthase (EC 4.1.99.12), encoded by 992063.3.971_6.peg.
- 4-(1-D-Ribitylamino)-5-aminouracil + 3,4-dihydroxy-2-butanone 4-phosphate → 6,7-Dimethyl-8-(1-D-ribityl)lumazine + 2 Water + hydrogenphosphate in the cytoplasm. riboflavin synthase (EC 2.5.1.9), encoded by 992063.3.77_8.peg.
- 2 6,7-Dimethyl-8-(1-D-ribityl)lumazine → 4-(1-D-Ribitylamino)-5-aminouracil + Riboflavin in the cytoplasm. riboflavin synthase (EC 2.5.1.9), encoded by 992063.3.58_10.peg.
- ATP + Riboflavin → ADP + FMN + proton in the cytoplasm. Riboflavin Kinase (EC 2.7.1.26), encoded by 992063.3.443_17_19.peg.
- ATP + FMN + proton → Flavin adenine dinucleotide oxidized + Diphosphate in the cytoplasm. FMN Adenylyltransferase (EC 2.7.7.2), encoded by 992063.3.443_17_19.peg.
- 2,5-Diamino-6-(ribosylamino)-4-(3H)-pyrimidinone 5-phosphate + Water + proton → 5-Amino-6-(5-phosphoribosylamino)uracil + Ammonium in the cytoplasm. diaminohydroxyphosphoribosylaminopryrimidine deaminase (25drapp) (EC 3.5.4.26), encoded by 992063.3.1596_2_5.peg.
- 5-Amino-6-(5-phosphoribosylamino)uracil + proton + Nicotinamide adenine dinucleotide phosphate - reduced → 5-Amino-6-(5-phosphoribitylamino)uracil + Nicotinamide adenine dinucleotide phosphate in the cytoplasm. 5-amino-6-(5-phosphoribosylamino)uracil reductase (EC 1.1.1.193), encoded by 992063.3.1596_2_5.peg.
- 4 Fe2+ + 4 proton + O2 → 4 Fe3+ + 2 Water in the cytoplasm. Ferroxidase (EC 1.16.3.1), encoded by AYS21_RS01585.
- GTP + 3 Water → 2,5-Diamino-6-hydroxy-4-(5-phosphoribosylamino)-pyrimidine + Formate + 2 proton + Diphosphate in the cytoplasm. GTP cyclohydrolase II (EC 3.5.4.25), encoded by 992063.3."968.peg or 992063.3.971_6".peg.
- 2,5-Diamino-6-hydroxy-4-(5-phosphoribosylamino)-pyrimidine + Water + proton → 5-Amino-6-(5-phosphoribosylamino)uracil + Ammonium in the cytoplasm. diaminohydroxyphosphoribosylaminopyrimidine deaminase (EC 3.5.4.26), encoded by AYS21_RS07790 and AYS21_RS07790.
- ATP + GTP → AMP + Guanosine 3-diphosphate 5-triphosphate + proton in the cytoplasm. GTP diphosphokinase (EC 2.7.6.5), encoded by AYS21_RS04625.

Genes: 992063.3.1596_2_5.peg, 992063.3.971_6.peg, AYS21_RS07790, AYS21_RS01585, 992063.3.443_17_19.peg, 992063.3."968.peg, 992063.3.971_6".peg, AYS21_RS04625, 992063.3.77_8.peg, 992063.3.58_10.peg